Transport, periplasmatic in Escherichia coli TW10246 (part 2 of 6)
Subsystem of AGORA2 Escherichia coli TW10246, a genome-scale metabolic model of Escherichia coli TW10246, version 2.01. It holds 1129 reactions.

176. L-alanyl-L-aspartate transport via ABC system, periplasmatic (ALAASPabcpp)
   L-alanyl-L-aspartate [periplasm] + ATP [cytosol] + Water [cytosol] -> ADP [cytosol] + L-alanyl-L-aspartate [cytosol] + proton [cytosol] + hydrogenphosphate [cytosol]

177. L-alanyl-L-glutamine diffusion extracellular to periplasm (ALAGLNtex)
   L-alanyl-L-glutamine [extracellular space] <-> L-alanyl-L-glutamine [periplasm]

178. L-alanyl-L-glutamine transport via ABC system, periplasmatic (ALAGLNabcpp)
   L-alanyl-L-glutamine [periplasm] + ATP [cytosol] + Water [cytosol] -> ADP [cytosol] + L-alanyl-L-glutamine [cytosol] + proton [cytosol] + hydrogenphosphate [cytosol]

179. L-alanyl-L-glutamate diffusion extracellular to periplasm (ALAGLUtex)
   L-alanyl-L-glutamate [extracellular space] <-> L-alanyl-L-glutamate [periplasm]

180. L-alanyl-L-glutamate transport via ABC system, periplasmatic (ALAGLUabcpp)
   L-alanyl-L-glutamate [periplasm] + ATP [cytosol] + Water [cytosol] -> ADP [cytosol] + L-alanyl-L-glutamate [cytosol] + proton [cytosol] + hydrogenphosphate [cytosol]

181. L-alanylglycine diffusion extracellular to periplasm (ALAGLYtex)
   L-alanylglycine [extracellular space] <-> L-alanylglycine [periplasm]

182. L-alanylglycine transport via ABC system, periplasmatic (ALAGLYabcpp)
   L-alanylglycine [periplasm] + ATP [cytosol] + Water [cytosol] -> ADP [cytosol] + L-alanylglycine [cytosol] + proton [cytosol] + hydrogenphosphate [cytosol]

183. L-alanyl-L-histidine diffusion extracellular to periplasm (ALAHIStex)
   L-alanyl-L-histidine [extracellular space] <-> L-alanyl-L-histidine [periplasm]

184. L-alanyl-L-histidine transport via ABC system, periplasmatic (ALAHISabcpp)
   L-alanyl-L-histidine [periplasm] + ATP [cytosol] + Water [cytosol] -> ADP [cytosol] + L-alanyl-L-histidine [cytosol] + proton [cytosol] + hydrogenphosphate [cytosol]

185. L-alanyl-L-leucine diffusion extracellular to periplasm (ALALEUtex)
   L-alanyl-L-leucine [extracellular space] <-> L-alanyl-L-leucine [periplasm]

186. L-alanyl-L-leucine transport via ABC system, periplasmatic (ALALEUabcpp)
   L-alanyl-L-leucine [periplasm] + ATP [cytosol] + Water [cytosol] -> ADP [cytosol] + L-alanyl-L-leucine [cytosol] + proton [cytosol] + hydrogenphosphate [cytosol]

187. L-alanyl-L-threonine diffusion extracellular to periplasm (ALATHRtex)
   L-alanyl-L-threonine [extracellular space] <-> L-alanyl-L-threonine [periplasm]

188. L-alanyl-L-threonine transport via ABC system, periplasmatic (ALATHRabcpp)
   L-alanyl-L-threonine [periplasm] + ATP [cytosol] + Water [cytosol] -> ADP [cytosol] + L-alanyl-L-threonine [cytosol] + proton [cytosol] + hydrogenphosphate [cytosol]

189. D-alanine diffusion extracellular to periplasm (ALA_Dtex)
   D-alanine [extracellular space] <-> D-alanine [periplasm]

190. D-Alanine Transport via Proton Symport, periplasmatic (DALAt2rpp)
   D-alanine [periplasm] + proton [periplasm] <-> D-alanine [cytosol] + proton [cytosol]

191. L-alanine diffusion extracellular to periplasm (ALA_Ltex)
   L-alanine [extracellular space] <-> L-alanine [periplasm]

192. Transport of Alanine via Pat4, periplasmatic (ALAPAT4tepp)
   L-alanine [periplasm] <-> L-alanine [cytosol]

193. L-alanine transport in via proton symport, periplasmatic (ALAt2pp)
   L-alanine [periplasm] + proton [periplasm] -> L-alanine [cytosol] + proton [cytosol]

194. Allantoin diffusion extracellular to periplasm (ALLTNtex)
   Allantoin [extracellular space] <-> Allantoin [periplasm]

195. Allatoin transport in via proton symport, periplasmatic (ALLTNt2rpp)
   Allantoin [periplasm] + proton [periplasm] <-> Allantoin [cytosol] + proton [cytosol]

196. 4-Hydroxyalprazolam Glucuronide diffusion extracellular to periplasm (ALPZ_4OH_GLCtex)
   4-Hydroxyalprazolam Glucuronide [extracellular space] <-> 4-Hydroxyalprazolam Glucuronide [periplasm]

197. Glucuronate transport in via proton symport 4-Hydroxyalprazolam Glucuronide, periplasmatic (ALPZ_4OH_GLCt2pp)
   4-Hydroxyalprazolam Glucuronide [periplasm] + proton [periplasm] -> 4-Hydroxyalprazolam Glucuronide [cytosol] + proton [cytosol]

198. beta-glucuronidase reaction product export 4-Hydroxyalprazolam, periplasmatic (ALPZ_4OHtepp)
   4-Hydroxyalprazolam [cytosol] -> 4-Hydroxyalprazolam [periplasm]

199. 4-Hydroxyalprazolam diffusion extracellular to periplasm (ALPZ_4OHtex)
   4-Hydroxyalprazolam [extracellular space] <-> 4-Hydroxyalprazolam [periplasm]

200. Alpha-Hydroxyalprazolam Glucuronide diffusion extracellular to periplasm (ALPZ_AOH_GLCtex)
   Alpha-Hydroxyalprazolam Glucuronide [extracellular space] <-> Alpha-Hydroxyalprazolam Glucuronide [periplasm]

201. Glucuronate transport in via proton symport Alpha-Hydroxyalprazolam Glucuronide, periplasmatic (ALPZ_AOH_GLCt2pp)
   Alpha-Hydroxyalprazolam Glucuronide [periplasm] + proton [periplasm] -> Alpha-Hydroxyalprazolam Glucuronide [cytosol] + proton [cytosol]

202. beta-glucuronidase reaction product export Alpha-Hydroxyalprazolam, periplasmatic (ALPZ_AOHtepp)
   Alpha-Hydroxyalprazolam [cytosol] -> Alpha-Hydroxyalprazolam [periplasm]

203. Alpha-Hydroxyalprazolam diffusion extracellular to periplasm (ALPZ_AOHtex)
   Alpha-Hydroxyalprazolam [extracellular space] <-> Alpha-Hydroxyalprazolam [periplasm]

204. Desmethylalfentanil Glucuronide (AM14 Glucuronide) diffusion extracellular to periplasm (AM14_GLCtex)
   Desmethylalfentanil Glucuronide (AM14 Glucuronide) [extracellular space] <-> Desmethylalfentanil Glucuronide (AM14 Glucuronide) [periplasm]

205. Glucuronate transport in via proton symport Desmethylalfentanil Glucuronide (AM14 Glucuronide), periplasmatic (AM14_GLCt2pp)
   Desmethylalfentanil Glucuronide (AM14 Glucuronide) [periplasm] + proton [periplasm] -> Desmethylalfentanil Glucuronide (AM14 Glucuronide) [cytosol] + proton [cytosol]

206. beta-glucuronidase reaction product export Desmethylalfentanil (AM14), periplasmatic (AM14tepp)
   Desmethylalfentanil (AM14) [cytosol] -> Desmethylalfentanil (AM14) [periplasm]

207. Desmethylalfentanil (AM14) diffusion extracellular to periplasm (AM14tex)
   Desmethylalfentanil (AM14) [extracellular space] <-> Desmethylalfentanil (AM14) [periplasm]

208. beta-glucuronidase reaction product export AM1c (cyclosporine), periplasmatic (AM1CCStepp)
   AM1c (cyclosporine) [cytosol] -> AM1c (cyclosporine) [periplasm]

209. AM1c (cyclosporine) diffusion extracellular to periplasm (AM1CCStex)
   AM1c (cyclosporine) [extracellular space] <-> AM1c (cyclosporine) [periplasm]

210. AM1c-glucuronide (cyclosporine) diffusion extracellular to periplasm (AM1CGLCtex)
   AM1c-glucuronide (cyclosporine) [extracellular space] <-> AM1c-glucuronide (cyclosporine) [periplasm]

211. Glucuronate transport in via proton symport AM1c-glucuronide (cyclosporine), periplasmatic (AM1CGLCt2pp)
   AM1c-glucuronide (cyclosporine) [periplasm] + proton [periplasm] -> AM1c-glucuronide (cyclosporine) [cytosol] + proton [cytosol]

212. N-(4-Hydroxyphenyl)Propanamide Glucuronide (AM5 Glucuronide) diffusion extracellular to periplasm (AM5_GLCtex)
   N-(4-Hydroxyphenyl)Propanamide Glucuronide (AM5 Glucuronide) [extracellular space] <-> N-(4-Hydroxyphenyl)Propanamide Glucuronide (AM5 Glucuronide) [periplasm]

213. Glucuronate transport in via proton symport N-(4-Hydroxyphenyl)Propanamide Glucuronide (AM5 Glucuronide), periplasmatic (AM5_GLCt2pp)
   N-(4-Hydroxyphenyl)Propanamide Glucuronide (AM5 Glucuronide) [periplasm] + proton [periplasm] -> N-(4-Hydroxyphenyl)Propanamide Glucuronide (AM5 Glucuronide) [cytosol] + proton [cytosol]

214. beta-glucuronidase reaction product export N-(4-Hydroxyphenyl)Propanamide (AM5), periplasmatic (AM5tepp)
   N-(4-Hydroxyphenyl)Propanamide (AM5) [cytosol] -> N-(4-Hydroxyphenyl)Propanamide (AM5) [periplasm]

215. N-(4-Hydroxyphenyl)Propanamide (AM5) diffusion extracellular to periplasm (AM5tex)
   N-(4-Hydroxyphenyl)Propanamide (AM5) [extracellular space] <-> N-(4-Hydroxyphenyl)Propanamide (AM5) [periplasm]

216. Desmethylnoralfentanil Glucuronide (AM6 Glucuronide) diffusion extracellular to periplasm (AM6_GLCtex)
   Desmethylnoralfentanil Glucuronide (AM6 Glucuronide) [extracellular space] <-> Desmethylnoralfentanil Glucuronide (AM6 Glucuronide) [periplasm]

217. Glucuronate transport in via proton symport Desmethylnoralfentanil Glucuronide (AM6 Glucuronide), periplasmatic (AM6_GLCt2pp)
   Desmethylnoralfentanil Glucuronide (AM6 Glucuronide) [periplasm] + proton [periplasm] -> Desmethylnoralfentanil Glucuronide (AM6 Glucuronide) [cytosol] + proton [cytosol]

218. beta-glucuronidase reaction product export Desmethylnoralfentanil (AM6), periplasmatic (AM6tepp)
   Desmethylnoralfentanil (AM6) [cytosol] -> Desmethylnoralfentanil (AM6) [periplasm]

219. Desmethylnoralfentanil (AM6) diffusion extracellular to periplasm (AM6tex)
   Desmethylnoralfentanil (AM6) [extracellular space] <-> Desmethylnoralfentanil (AM6) [periplasm]

220. Carboxylamiodarone Glucuronide (M19) diffusion extracellular to periplasm (AMIO_C_GLCtex)
   Carboxylamiodarone Glucuronide (M19) [extracellular space] <-> Carboxylamiodarone Glucuronide (M19) [periplasm]

221. Glucuronate transport in via proton symport Carboxylamiodarone Glucuronide (M19), periplasmatic (AMIO_C_GLCt2pp)
   Carboxylamiodarone Glucuronide (M19) [periplasm] + proton [periplasm] -> Carboxylamiodarone Glucuronide (M19) [cytosol] + proton [cytosol]

222. beta-glucuronidase reaction product export Carboxylamiodarone (M12), periplasmatic (AMIO_Ctepp)
   Carboxylamiodarone (M12) [cytosol] -> Carboxylamiodarone (M12) [periplasm]

223. Carboxylamiodarone (M12) diffusion extracellular to periplasm (AMIO_Ctex)
   Carboxylamiodarone (M12) [extracellular space] <-> Carboxylamiodarone (M12) [periplasm]

224. Amiodarone Glucuronide (M16) diffusion extracellular to periplasm (AMIO_GLCtex)
   Amiodarone Glucuronide (M16) [extracellular space] <-> Amiodarone Glucuronide (M16) [periplasm]

225. Glucuronate transport in via proton symport Amiodarone Glucuronide (M16), periplasmatic (AMIO_GLCt2pp)
   Amiodarone Glucuronide (M16) [periplasm] + proton [periplasm] -> Amiodarone Glucuronide (M16) [cytosol] + proton [cytosol]

226. beta-glucuronidase reaction product export Amiodarone, periplasmatic (AMIOtepp)
   Amiodarone [cytosol] -> Amiodarone [periplasm]

227. Amiodarone diffusion extracellular to periplasm (AMIOtex)
   Amiodarone [extracellular space] <-> Amiodarone [periplasm]

228. Amantadine M6 Glucuronide diffusion extracellular to periplasm (AMNTD_M6_GLCtex)
   Amantadine M6 Glucuronide [extracellular space] <-> Amantadine M6 Glucuronide [periplasm]

229. Glucuronate transport in via proton symport Amantadine M6 Glucuronide, periplasmatic (AMNTD_M6_GLCt2pp)
   Amantadine M6 Glucuronide [periplasm] + proton [periplasm] -> Amantadine M6 Glucuronide [cytosol] + proton [cytosol]

230. beta-glucuronidase reaction product export Oxidation Product Of M3 M6, periplasmatic (AMNTD_M6tepp)
   Oxidation Product Of M3 M6 [cytosol] -> Oxidation Product Of M3 M6 [periplasm]

231. Oxidation Product Of M3 M6 diffusion extracellular to periplasm (AMNTD_M6tex)
   Oxidation Product Of M3 M6 [extracellular space] <-> Oxidation Product Of M3 M6 [periplasm]

232. 4-Aminobenzoylglycine Glucuronide diffusion extracellular to periplasm (AMN_B_GLY_GLCtex)
   4-Aminobenzoylglycine Glucuronide [extracellular space] <-> 4-Aminobenzoylglycine Glucuronide [periplasm]

233. Glucuronate transport in via proton symport 4-Aminobenzoylglycine Glucuronide, periplasmatic (AMN_B_GLY_GLCt2pp)
   4-Aminobenzoylglycine Glucuronide [periplasm] + proton [periplasm] -> 4-Aminobenzoylglycine Glucuronide [cytosol] + proton [cytosol]

234. beta-glucuronidase reaction product export 4-Aminobenzoylglycine, periplasmatic (AMN_B_GLYtepp)
   4-Aminobenzoylglycine [cytosol] -> 4-Aminobenzoylglycine [periplasm]

235. 4-Aminobenzoylglycine diffusion extracellular to periplasm (AMN_B_GLYtex)
   4-Aminobenzoylglycine [extracellular space] <-> 4-Aminobenzoylglycine [periplasm]

236. 7-Amino Nitrozepam diffusion extracellular to periplasm (ANZPtex)
   7-Amino Nitrozepam [extracellular space] <-> 7-Amino Nitrozepam [periplasm]

237. L-arabinose diffusion extracellular to periplasm (ARAB_Ltex)
   L-arabinose [extracellular space] <-> L-arabinose [periplasm]

238. L-arabinose transport via ABC system, periplasmatic (ARBabcpp), EC 3.6.3.17
   L-arabinose [periplasm] + ATP [cytosol] + Water [cytosol] -> ADP [cytosol] + L-arabinose [cytosol] + proton [cytosol] + hydrogenphosphate [cytosol]

239. Arbutin diffusion extracellular to periplasm (ARBTtex)
   Arbutin [extracellular space] <-> Arbutin [periplasm]

240. arbutin transport via PEP:Pyr PTS, periplasmatic (ARBTptspp)
   Arbutin [periplasm] + Phosphoenolpyruvate [cytosol] -> Arbutin 6-phosphate [cytosol] + Pyruvate [cytosol]

241. L-arginine diffusion extracellular to periplasm (ARG_Ltex)
   L-arginine [extracellular space] <-> L-arginine [periplasm]

242. Y+Lat2 Utilized Transport, periplasmatic (r1667pp)
   L-arginine [periplasm] + Ornithine [cytosol] <-> L-arginine [cytosol] + Ornithine [periplasm]

243. ornithine transport via ABC system, periplasmatic (ORNabcpp), EC 3.6.3.21
   ATP [cytosol] + Water [cytosol] + Ornithine [periplasm] -> ADP [cytosol] + proton [cytosol] + Ornithine [cytosol] + hydrogenphosphate [cytosol]

244. putrescine/ornithine antiporter, periplasmatic (PTRCORNt7pp)
   Ornithine [cytosol] + Putrescine [periplasm] <-> Ornithine [periplasm] + Putrescine [cytosol]

245. Ornithine diffusion extracellular to periplasm (ORNtex)
   Ornithine [extracellular space] <-> Ornithine [periplasm]

246. putrescine excretion (cytosol to extracellular), periplasmatic (PTRCtex2pp)
   Putrescine [cytosol] -> Putrescine [periplasm]

247. Putrescine-ABC transport, periplasmatic (PTRCabcpp), EC 3.6.3.31
   ATP [cytosol] + Water [cytosol] + Putrescine [periplasm] -> ADP [cytosol] + proton [cytosol] + hydrogenphosphate [cytosol] + Putrescine [cytosol]

248. putrescine transport in via proton symport, periplasmatic (PTRCt2pp)
   proton [periplasm] + Putrescine [periplasm] -> proton [cytosol] + Putrescine [cytosol]

249. Putrescine diffusion extracellular to periplasm (PTRCtex)
   Putrescine [extracellular space] <-> Putrescine [periplasm]

250. L-asparagine diffusion extracellular to periplasm (ASN_Ltex)
   L-asparagine [extracellular space] <-> L-asparagine [periplasm]

251. L-asparagine reversible transport via proton symport, periplasmatic (ASNt2rpp)
   L-asparagine [periplasm] + proton [periplasm] <-> L-asparagine [cytosol] + proton [cytosol]

252. arsenite diffusion extracellular to periplasm (ASO3tex)
   arsenite [extracellular space] <-> arsenite [periplasm]

253. arsenite transport via diffusion, periplasmatic (ASO3tpp)
   arsenite [periplasm] <-> arsenite [cytosol]

254. arsenate diffusion extracellular to periplasm (ASO4tex)
   arsenate [extracellular space] <-> arsenate [periplasm]

255. Arsenate transport via permease, periplasmatic (ASO4tpp)
   arsenate [periplasm] <-> arsenate [cytosol]

256. L-aspartate diffusion extracellular to periplasm (ASP_Ltex)
   L-aspartate [extracellular space] <-> L-aspartate [periplasm]

257. L-aspartate transport via ABC system, periplasmatic (ASPabcpp), EC 3.6.3.21
   L-aspartate [periplasm] + ATP [cytosol] + Water [cytosol] -> ADP [cytosol] + L-aspartate [cytosol] + proton [cytosol] + hydrogenphosphate [cytosol]

258. Aspartate transport via proton symport (2 H) irreversible, periplasmatic (ASPt2_2ipp)
   L-aspartate [periplasm] + 2 proton [periplasm] -> L-aspartate [cytosol] + 2 proton [cytosol]

259. L-asparate transport via proton symport (3 H), periplasmatic (ASPt2_3pp)
   L-aspartate [periplasm] + 3 proton [periplasm] -> L-aspartate [cytosol] + 3 proton [cytosol]

260. beta-glucuronidase reaction product export atorvastatin-acid, periplasmatic (ATVACIDtepp)
   atorvastatin-acid [cytosol] -> atorvastatin-acid [periplasm]

261. atorvastatin-acid diffusion extracellular to periplasm (ATVACIDtex)
   atorvastatin-acid [extracellular space] <-> atorvastatin-acid [periplasm]

262. atorvastatin-acyl-glucuronide / G2 diffusion extracellular to periplasm (ATVACYLGLUCtex)
   atorvastatin-acyl-glucuronide / G2 [extracellular space] <-> atorvastatin-acyl-glucuronide / G2 [periplasm]

263. Glucuronate transport in via proton symport atorvastatin-acyl-glucuronide / G2, periplasmatic (ATVACYLGLUCt2pp)
   atorvastatin-acyl-glucuronide / G2 [periplasm] + proton [periplasm] -> atorvastatin-acyl-glucuronide / G2 [cytosol] + proton [cytosol]

264. atorvastatin-ether-glucuronide -G1 diffusion extracellular to periplasm (ATVETHGLUCtex)
   atorvastatin-ether-glucuronide -G1 [extracellular space] <-> atorvastatin-ether-glucuronide -G1 [periplasm]

265. Glucuronate transport in via proton symport atorvastatin-ether-glucuronide -G1, periplasmatic (ATVETHGLUCt2pp)
   atorvastatin-ether-glucuronide -G1 [periplasm] + proton [periplasm] -> atorvastatin-ether-glucuronide -G1 [cytosol] + proton [cytosol]

266. atorvastatin-lactone-ether-glucuronide / G3 diffusion extracellular to periplasm (ATVLACGLUCtex)
   atorvastatin-lactone-ether-glucuronide / G3 [extracellular space] <-> atorvastatin-lactone-ether-glucuronide / G3 [periplasm]

267. Glucuronate transport in via proton symport atorvastatin-lactone-ether-glucuronide / G3, periplasmatic (ATVLACGLUCt2pp)
   atorvastatin-lactone-ether-glucuronide / G3 [periplasm] + proton [periplasm] -> atorvastatin-lactone-ether-glucuronide / G3 [cytosol] + proton [cytosol]

268. beta-glucuronidase reaction product export atorvastatin-lactone, periplasmatic (ATVLACtepp)
   atorvastatin-lactone [cytosol] -> atorvastatin-lactone [periplasm]

269. atorvastatin-lactone diffusion extracellular to periplasm (ATVLACtex)
   atorvastatin-lactone [extracellular space] <-> atorvastatin-lactone [periplasm]

270. Bis-(P-Hydroxy-Phenyl)-Pyridyl-2-Methane Glucuronide diffusion extracellular to periplasm (BHPM_GLCtex)
   Bis-(P-Hydroxy-Phenyl)-Pyridyl-2-Methane Glucuronide [extracellular space] <-> Bis-(P-Hydroxy-Phenyl)-Pyridyl-2-Methane Glucuronide [periplasm]

271. Glucuronate transport in via proton symport Bis-(P-Hydroxy-Phenyl)-Pyridyl-2-Methane Glucuronide, periplasmatic (BHPM_GLCt2pp)
   Bis-(P-Hydroxy-Phenyl)-Pyridyl-2-Methane Glucuronide [periplasm] + proton [periplasm] -> Bis-(P-Hydroxy-Phenyl)-Pyridyl-2-Methane Glucuronide [cytosol] + proton [cytosol]

272. beta-glucuronidase reaction product export (Bis-(P-Hydroxyphenyl)-Pyridyl-2-Methane, periplasmatic (BHPMtepp)
   (Bis-(P-Hydroxyphenyl)-Pyridyl-2-Methane [cytosol] -> (Bis-(P-Hydroxyphenyl)-Pyridyl-2-Methane [periplasm]

273. (Bis-(P-Hydroxyphenyl)-Pyridyl-2-Methane diffusion extracellular to periplasm (BHPMtex)
   (Bis-(P-Hydroxyphenyl)-Pyridyl-2-Methane [extracellular space] <-> (Bis-(P-Hydroxyphenyl)-Pyridyl-2-Methane [periplasm]

274. beta-glucuronidase reaction product export BILR 355, periplasmatic (BILR_355tepp)
   BILR 355 [cytosol] -> BILR 355 [periplasm]

275. BILR 355 diffusion extracellular to periplasm (BILR_355tex)
   BILR 355 [extracellular space] <-> BILR 355 [periplasm]

276. BILR M10 diffusion extracellular to periplasm (BILR_M10tex)
   BILR M10 [extracellular space] <-> BILR M10 [periplasm]

277. Glucuronate transport in via proton symport BILR M10, periplasmatic (BILR_M10t2pp)
   BILR M10 [periplasm] + proton [periplasm] -> BILR M10 [cytosol] + proton [cytosol]

278. BILR M12 diffusion extracellular to periplasm (BILR_M12tex)
   BILR M12 [extracellular space] <-> BILR M12 [periplasm]

279. Glucuronate transport in via proton symport BILR M12, periplasmatic (BILR_M12t2pp)
   BILR M12 [periplasm] + proton [periplasm] -> BILR M12 [cytosol] + proton [cytosol]

280. beta-glucuronidase reaction product export BILR M14, periplasmatic (BILR_M14tepp)
   BILR M14 [cytosol] -> BILR M14 [periplasm]

281. BILR M14 diffusion extracellular to periplasm (BILR_M14tex)
   BILR M14 [extracellular space] <-> BILR M14 [periplasm]

282. BILR M15 diffusion extracellular to periplasm (BILR_M15tex)
   BILR M15 [extracellular space] <-> BILR M15 [periplasm]

283. Glucuronate transport in via proton symport BILR M15, periplasmatic (BILR_M15t2pp)
   BILR M15 [periplasm] + proton [periplasm] -> BILR M15 [cytosol] + proton [cytosol]

284. BILR M16 diffusion extracellular to periplasm (BILR_M16tex)
   BILR M16 [extracellular space] <-> BILR M16 [periplasm]

285. Glucuronate transport in via proton symport BILR M16, periplasmatic (BILR_M16t2pp)
   BILR M16 [periplasm] + proton [periplasm] -> BILR M16 [cytosol] + proton [cytosol]

286. beta-glucuronidase reaction product export BILR M7, periplasmatic (BILR_M7tepp)
   BILR M7 [cytosol] -> BILR M7 [periplasm]

287. BILR M7 diffusion extracellular to periplasm (BILR_M7tex)
   BILR M7 [extracellular space] <-> BILR M7 [periplasm]

288. Bosentan Glucuronide diffusion extracellular to periplasm (BSN_GLCtex)
   Bosentan Glucuronide [extracellular space] <-> Bosentan Glucuronide [periplasm]

289. Glucuronate transport in via proton symport Bosentan Glucuronide, periplasmatic (BSN_GLCt2pp)
   Bosentan Glucuronide [periplasm] + proton [periplasm] -> Bosentan Glucuronide [cytosol] + proton [cytosol]

290. beta-glucuronidase reaction product export Bosentan, periplasmatic (BSNtepp)
   Bosentan [cytosol] -> Bosentan [periplasm]

291. Bosentan diffusion extracellular to periplasm (BSNtex)
   Bosentan [extracellular space] <-> Bosentan [periplasm]

292. Biotin diffusion extracellular to periplasm (BTNtex)
   Biotin [extracellular space] <-> Biotin [periplasm]

293. Biotin uptake via permease (reversible), periplasmatic (BTNT5rpp)
   Biotin [periplasm] <-> Biotin [cytosol]

294. butanesulfonate diffusion extracellular to periplasm (BUTSO3tex)
   butanesulfonate [extracellular space] <-> butanesulfonate [periplasm]

295. butanesulfonate transport via ABC system, periplasmatic (BUTSO3abcpp)
   ATP [cytosol] + butanesulfonate [periplasm] + Water [cytosol] -> ADP [cytosol] + butanesulfonate [cytosol] + proton [cytosol] + hydrogenphosphate [cytosol]

296. Benzamide transport via proton symport, periplasm (BZAMt2rpp)
   Benzamide [periplasm] + proton [periplasm] <-> Benzamide [cytosol] + proton [cytosol]

297. Benzoic Acid Glucuronide diffusion extracellular to periplasm (BZ_GLCtex)
   Benzoic Acid Glucuronide [extracellular space] <-> Benzoic Acid Glucuronide [periplasm]

298. Glucuronate transport in via proton symport Benzoic Acid Glucuronide, periplasmatic (BZ_GLCt2pp)
   Benzoic Acid Glucuronide [periplasm] + proton [periplasm] -> Benzoic Acid Glucuronide [cytosol] + proton [cytosol]

299. beta-glucuronidase reaction product export Benzoate, periplasmatic (BZtepp)
   benzoate [cytosol] -> benzoate [periplasm]

300. benzoate diffusion extracellular to periplasm (BZtex)
   benzoate [extracellular space] <-> benzoate [periplasm]

301. chenodeoxycholate diffusion extracellular to periplasm (C02528tex)
   chenodeoxycholate [extracellular space] <-> chenodeoxycholate [periplasm]

302. Bile acid transport, chenodeoxycholate, periplasmatic (BIACt2pp)
   chenodeoxycholate [periplasm] + proton [periplasm] <-> chenodeoxycholate [cytosol] + proton [cytosol]

303. calcium(2+) diffusion extracellular to periplasm (CA2tex), EC 3.6.3.8
   calcium(2+) [extracellular space] <-> calcium(2+) [periplasm]

304. Calcium transport via proton antiport, irreversible, periplasmatic (CAt4ipp)
   calcium(2+) [periplasm] + proton [cytosol] -> calcium(2+) [cytosol] + proton [periplasm]

305. S-carboxy ibuprofen glucuronide diffusion extracellular to periplasm (CARIBUPGLU_Stex)
   S-carboxy ibuprofen glucuronide [extracellular space] <-> S-carboxy ibuprofen glucuronide [periplasm]

306. Glucuronate transport in via proton symport (in),S-carboxy ibuprofen glucuronide, periplasmatic (CARIBUPGLU_St2pp)
   S-carboxy ibuprofen glucuronide [periplasm] + proton [periplasm] -> S-carboxy ibuprofen glucuronide [cytosol] + proton [cytosol]

307. beta-glucuronidase reaction product export,S-carboxy ibuprofen, periplasmatic (CARIBUP_Stepp)
   S-carboxy ibuprofen [cytosol] -> S-carboxy ibuprofen [periplasm]

308. S-carboxy ibuprofen diffusion extracellular to periplasm (CARIBUP_Stex)
   S-carboxy ibuprofen [extracellular space] <-> S-carboxy ibuprofen [periplasm]

309. Cob(I)alamin diffusion extracellular to periplasm (CBL1tex)
   Cob(I)alamin [extracellular space] <-> Cob(I)alamin [periplasm]

310. Cob(1)alamin transport via ABC system, periplasmatic (CBL1abcpp), EC 3.6.3.33
   ATP [cytosol] + Cob(I)alamin [periplasm] + Water [cytosol] -> ADP [cytosol] + Cob(I)alamin [cytosol] + proton [cytosol] + hydrogenphosphate [cytosol]

311. Cobalamin secretion, periplasmatic (CBl1tepp)
   Cob(I)alamin [cytosol] -> Cob(I)alamin [periplasm]

312. Cob(II)alamin diffusion extracellular to periplasm (CBL2tex)
   Cob(II)alamin [extracellular space] <-> Cob(II)alamin [periplasm]

313. Cob(II)alamin transport via ABC system, periplasmatic (CBL2abcpp)
   ATP [cytosol] + Cob(II)alamin [periplasm] + Water [cytosol] -> ADP [cytosol] + Cob(II)alamin [cytosol] + proton [cytosol] + hydrogenphosphate [cytosol]

314. Carbamazepine Glucuronide diffusion extracellular to periplasm (CBZ_GLCtex)
   Carbamazepine Glucuronide [extracellular space] <-> Carbamazepine Glucuronide [periplasm]

315. Glucuronate transport in via proton symport Carbamazepine Glucuronide, periplasmatic (CBZ_GLCt2pp)
   Carbamazepine Glucuronide [periplasm] + proton [periplasm] -> Carbamazepine Glucuronide [cytosol] + proton [cytosol]

316. beta-glucuronidase reaction product export Carbamazepine, periplasmatic (CBZtepp)
   Carbamazepine [cytosol] -> Carbamazepine [periplasm]

317. Carbamazepine diffusion extracellular to periplasm (CBZtex)
   Carbamazepine [extracellular space] <-> Carbamazepine [periplasm]

318. cadmium transport out via ABC system, periplasmatic (CD2abc1pp)
   ATP [cytosol] + Cadmium [cytosol] + Water [cytosol] -> ADP [cytosol] + Cadmium [periplasm] + proton [cytosol] + hydrogenphosphate [cytosol]

319. Cadmium diffusion extracellular to periplasm (CD2tex)
   Cadmium [extracellular space] <-> Cadmium [periplasm]

320. CD6168 Glucuronide diffusion extracellular to periplasm (CD6168_GLCtex)
   CD6168 Glucuronide [extracellular space] <-> CD6168 Glucuronide [periplasm]

321. Glucuronate transport in via proton symport CD6168 Glucuronide, periplasmatic (CD6168_GLCt2pp)
   CD6168 Glucuronide [periplasm] + proton [periplasm] -> CD6168 Glucuronide [cytosol] + proton [cytosol]

322. beta-glucuronidase reaction product export CD6168, periplasmatic (CD6168tepp)
   CD6168 [cytosol] -> CD6168 [periplasm]

323. CD6168 diffusion extracellular to periplasm (CD6168tex)
   CD6168 [extracellular space] <-> CD6168 [periplasm]

324. L-cysteinylglycine diffusion extracellular to periplasm (CGLYtex)
   L-cysteinylglycine [extracellular space] <-> L-cysteinylglycine [periplasm]

325. L-cysteinylglycine transport via ABC system, periplasmatic (CGLYabcpp)
   ATP [cytosol] + L-cysteinylglycine [periplasm] + Water [cytosol] -> ADP [cytosol] + L-cysteinylglycine [cytosol] + proton [cytosol] + hydrogenphosphate [cytosol]

326. Chloramphenicol 3-Glucuronide diffusion extracellular to periplasm (CHLPHNCL_GLCtex)
   Chloramphenicol 3-Glucuronide [extracellular space] <-> Chloramphenicol 3-Glucuronide [periplasm]

327. Glucuronate transport in via proton symport Chloramphenicol 3-Glucuronide, periplasmatic (CHLPHNCL_GLCt2pp)
   Chloramphenicol 3-Glucuronide [periplasm] + proton [periplasm] -> Chloramphenicol 3-Glucuronide [cytosol] + proton [cytosol]

328. beta-glucuronidase reaction product export Chloramphenicol, periplasmatic (CHLPHNCLtepp)
   Chloramphenicol [cytosol] -> Chloramphenicol [periplasm]

329. Chloramphenicol diffusion extracellular to periplasm (CHLPHNCLtex)
   Chloramphenicol [extracellular space] <-> Chloramphenicol [periplasm]

330. Cholate diffusion extracellular to periplasm (CHOLATEtex)
   Cholate [extracellular space] <-> Cholate [periplasm]

331. Bile acid transport, cholate, periplasmatic (BIACt1pp)
   Cholate [periplasm] + proton [periplasm] <-> Cholate [cytosol] + proton [cytosol]

332. Choline diffusion extracellular to periplasm (CHOLtex)
   Choline [extracellular space] <-> Choline [periplasm]

333. choline transport via proton symport, reversible, periplasmatic (CHLt2rpp)
   Choline [periplasm] + proton [periplasm] <-> Choline [cytosol] + proton [cytosol]

334. Citrate diffusion extracellular to periplasm (CITtex)
   Citrate [extracellular space] <-> Citrate [periplasm]

335. Citrate transport via succinate antiport, periplasmatic (CITt7pp)
   Citrate [periplasm] + Succinate [cytosol] <-> Citrate [cytosol] + Succinate [periplasm]

336. succinate transport via proton symport (2 H), periplasmatic (SUCCt2_2pp)
   2 proton [periplasm] + Succinate [periplasm] -> 2 proton [cytosol] + Succinate [cytosol]

337. Succinate transport via diffusion, periplasmatic (SUCCtpp)
   Succinate [cytosol] <-> Succinate [periplasm]

338. Succintate transport via proton symport (3 H), periplasmatic (SUCCt2_3pp)
   3 proton [periplasm] + Succinate [periplasm] -> 3 proton [cytosol] + Succinate [cytosol]

339. Succinate diffusion extracellular to periplasm (SUCCtex)
   Succinate [extracellular space] <-> Succinate [periplasm]

340. Carboxycelecoxib Glucuronide diffusion extracellular to periplasm (CLCXB_C_GLCtex)
   Carboxycelecoxib Glucuronide [extracellular space] <-> Carboxycelecoxib Glucuronide [periplasm]

341. Glucuronate transport in via proton symport Carboxycelecoxib Glucuronide, periplasmatic (CLCXB_C_GLCt2pp)
   Carboxycelecoxib Glucuronide [periplasm] + proton [periplasm] -> Carboxycelecoxib Glucuronide [cytosol] + proton [cytosol]

342. beta-glucuronidase reaction product export Carboxycelecoxib, periplasmatic (CLCXB_Ctepp)
   Carboxycelecoxib [cytosol] -> Carboxycelecoxib [periplasm]

343. Carboxycelecoxib diffusion extracellular to periplasm (CLCXB_Ctex)
   Carboxycelecoxib [extracellular space] <-> Carboxycelecoxib [periplasm]

344. Celecoxib Glucuronide diffusion extracellular to periplasm (CLCXB_GLCtex)
   Celecoxib Glucuronide [extracellular space] <-> Celecoxib Glucuronide [periplasm]

345. Glucuronate transport in via proton symport Celecoxib Glucuronide, periplasmatic (CLCXB_GLCt2pp)
   Celecoxib Glucuronide [periplasm] + proton [periplasm] -> Celecoxib Glucuronide [cytosol] + proton [cytosol]

346. beta-glucuronidase reaction product export Celecoxib, periplasmatic (CLCXBtepp)
   Celecoxib [cytosol] -> Celecoxib [periplasm]

347. Celecoxib diffusion extracellular to periplasm (CLCXBtex)
   Celecoxib [extracellular space] <-> Celecoxib [periplasm]

348. beta-glucuronidase reaction product export Clopidogrel Carboxylic Acid, periplasmatic (CLOBI_Ctepp)
   Clopidogrel Carboxylic Acid [cytosol] -> Clopidogrel Carboxylic Acid [periplasm]

349. Clopidogrel Carboxylic Acid diffusion extracellular to periplasm (CLOBI_Ctex)
   Clopidogrel Carboxylic Acid [extracellular space] <-> Clopidogrel Carboxylic Acid [periplasm]

350. Clopidogrel Acyl-Beta-D-Glucuronide diffusion extracellular to periplasm (CLOBI_GLCtex)
   Clopidogrel Acyl-Beta-D-Glucuronide [extracellular space] <-> Clopidogrel Acyl-Beta-D-Glucuronide [periplasm]

351. Glucuronate transport in via proton symport Clopidogrel Acyl-Beta-D-Glucuronide, periplasmatic (CLOBI_GLCt2pp)
   Clopidogrel Acyl-Beta-D-Glucuronide [periplasm] + proton [periplasm] -> Clopidogrel Acyl-Beta-D-Glucuronide [cytosol] + proton [cytosol]

352. Chloride diffusion extracellular to periplasm (CLtex)
   Chloride [extracellular space] <-> Chloride [periplasm]

353. Major Facilitator(MFS) TCDB:2.A.1.14.6, periplasmatic (r2137pp)
   Chloride [periplasm] <-> Chloride [cytosol]

354. carbon dioxide diffusion extracellular to periplasm (CO2tex)
   Carbon dioxide [extracellular space] <-> Carbon dioxide [periplasm]

355. CO2 Transporter via Diffusion, periplasmatic (CO2tpp)
   Carbon dioxide [periplasm] <-> Carbon dioxide [cytosol]

356. Co2+ diffusion extracellular to periplasm (COBALT2tex)
   Co2+ [extracellular space] <-> Co2+ [periplasm]

357. cobalt transport in/out via permease (no H+), periplasmatic (COBALTt5pp)
   Co2+ [cytosol] <-> Co2+ [periplasm]

358. L-Carnitine diffusion extracellular to periplasm (CRNtex)
   L-Carnitine [extracellular space] <-> L-Carnitine [periplasm]

359. Carnitine/butyrobetaine antiporter, periplasmatic (CRNt7pp)
   L-Carnitine [periplasm] + gamma-butyrobetaine [cytosol] <-> L-Carnitine [cytosol] + gamma-butyrobetaine [periplasm]

360. gamma-butyrobetaine diffusion extracellular to periplasm (GBBTNtex)
   gamma-butyrobetaine [extracellular space] <-> gamma-butyrobetaine [periplasm]

361. beta-glucuronidase reaction product export cerivastatin-M1, periplasmatic (CRVSM1tepp)
   cerivastatin-M1 [cytosol] -> cerivastatin-M1 [periplasm]

362. cerivastatin-M1 diffusion extracellular to periplasm (CRVSM1tex)
   cerivastatin-M1 [extracellular space] <-> cerivastatin-M1 [periplasm]

363. beta-glucuronidase reaction product export cerivastatin-M23, periplasmatic (CRVSM23tepp)
   cerivastatin-M23 [cytosol] -> cerivastatin-M23 [periplasm]

364. cerivastatin-M23 diffusion extracellular to periplasm (CRVSM23tex)
   cerivastatin-M23 [extracellular space] <-> cerivastatin-M23 [periplasm]

365. cytosine diffusion extracellular to periplasm (CSNtex)
   cytosine [extracellular space] <-> cytosine [periplasm]

366. cytosine transport in via proton symport, periplasmatic (CSNt2pp)
   cytosine [periplasm] + proton [periplasm] -> cytosine [cytosol] + proton [cytosol]

367. crotonobetaine diffusion extracellular to periplasm (CTBTtex)
   crotonobetaine [extracellular space] <-> crotonobetaine [periplasm]

368. Crotonobetaine transport, periplasmatic (CTBTtpp)
   crotonobetaine [cytosol] -> crotonobetaine [periplasm]

369. Cu2+ diffusion extracellular to periplasm (CU2tex)
   Cu2+ [extracellular space] <-> Cu2+ [periplasm]

370. Copper transport via ABC system, periplasmatic (Cuabcpp)
   ATP [cytosol] + Cu2+ [periplasm] + Water [cytosol] -> ADP [cytosol] + Cu2+ [cytosol] + proton [cytosol] + hydrogenphosphate [cytosol]